beta-Alanine metabolism in Methylocystis parvus
Subsystem of Methylocystis_parvus (xinlia/BuildGEM), a genome-scale metabolic model of Methylocystis parvus. It holds 8 reactions and 8 genes.
The model file names no subsystems; reactions are grouped by the subsystem or pathway that their identifiers have in BiGG, VMH, KEGG or MetaCyc, so a group may be only a fragment of its pathway.

1. 3 Oxopropanoate NAD plus oxidoreductase decarboxylating CoA acetylating, EC 1.2.1.18, 1.2.1.27
   NAD + CoA + 3-Oxopropanoate ⇌ NADH + CO2 + Acetyl-CoA  (cytosol_0)
   Genes: 6666666.378008.peg.1969

2. N-Acetyl-beta-alanine amidohydrolase, EC 3.5.1.21
   H2O + N-Acetyl-beta-alanine ⇌ Acetate + beta-Alanine  (cytosol_0)

3. 3 aminopropanal NAD plus oxidoreductase, EC 1.2.1.-, 1.2.1.19, 1.2.1.3
   NADH + 2 H+ + beta-Alanine ⇌ H2O + NAD + 3-Aminopropanal  (cytosol_0)
   Genes: 6666666.378008.peg.4183 or 6666666.378008.peg.4183

4. Pantoate beta alanine ligase AMP forming, EC 6.3.2.1
   ATP + beta-Alanine + Pantoate → PPi + AMP + 2 H+ + PAN  (cytosol_0)
   Genes: 6666666.378008.peg.3082

5. rxn02261, EC 3.1.2.4
   CoA + 2 H+ + Hydracrylic acid ⇌ H2O + 3-Hydroxypropanoyl-CoA  (cytosol_0)
   Genes: 6666666.378008.peg.1957

6. 3-Hydroxypropionyl-CoA hydro-lyase, EC 4.2.1.116, 4.2.1.17
   3-Hydroxypropanoyl-CoA ⇌ H2O + Acrylyl-CoA  (cytosol_0)
   Genes: 6666666.378008.peg.144 or 6666666.378008.peg.4720 or 6666666.378008.peg.376 or 6666666.378008.peg.144 or 6666666.378008.peg.4720 or 6666666.378008.peg.376 or 6666666.378008.peg.144 or 6666666.378008.peg.4720 or 6666666.378008.peg.376

7. beta alanyl CoA ammonia lyase acryloyl CoA forming, EC 4.3.1.6
   beta-Alanyl-CoA ⇌ NH3 + Acrylyl-CoA  (cytosol_0)
   Genes: 6666666.378008.peg.4314

8. L aspartate 1 carboxy lyase beta alanine forming, EC 4.1.1.11, 4.1.1.15
   L-Aspartate + H+ → CO2 + beta-Alanine  (cytosol_0)

Genes: 6666666.378008.peg.1969, 6666666.378008.peg.1957, 6666666.378008.peg.144, 6666666.378008.peg.4720, 6666666.378008.peg.376, 6666666.378008.peg.4314, 6666666.378008.peg.4183, 6666666.378008.peg.3082